Transport, Outer Membrane Porin in Lactobacillus lindneri TMW 1 481
Subsystem of EMBL GEMs Lactobacillus lindneri TMW 1 481, a genome-scale metabolic model of Lactobacillus lindneri TMW 1 481. It holds 17 reactions.
The model file names no subsystems; reactions are grouped by the subsystem or pathway that their identifiers have in BiGG, VMH, KEGG or MetaCyc, so a group may be only a fragment of its pathway.

1. 23cAMP transport via diffusion (extracellular to periplasm) (23CAMPtex)
   2',3'-Cyclic AMP [extracellular space] <=> 2',3'-Cyclic AMP [periplasm]

2. 23cCMP transport via diffusion (extracellular to periplasm) (23CCMPtex)
   2',3'-Cyclic CMP [extracellular space] <=> 2',3'-Cyclic CMP [periplasm]

3. 23cGMP transport via diffusion (extracellular to periplasm) (23CGMPtex)
   2',3'-Cyclic GMP [extracellular space] <=> 2',3'-Cyclic GMP [periplasm]

4. 23cUMP transport via diffusion (extracellular to periplasm) (23CUMPtex)
   2',3'-Cyclic UMP [extracellular space] <=> 2',3'-Cyclic UMP [periplasm]

5. Chloride (Cl-1) transport via diffusion (extracellular to periplasm) (CLtex)
   Chloride [extracellular space] <=> Chloride [periplasm]

6. L-cysteine transport via diffusion (extracellular to periplasm) (CYStex)
   L-Cysteine [extracellular space] <=> L-Cysteine [periplasm]

7. Iron (II) transport via diffusion (extracellular to periplasm) (FE2tex)
   Fe2+ [extracellular space] <=> Fe2+ [periplasm]

8. Glycero-3-phosphoethanolamine transport via diffusion (extracellular to periplasm) (G3PEtex)
   Sn-Glycero-3-phosphoethanolamine [extracellular space] <=> Sn-Glycero-3-phosphoethanolamine [periplasm]

9. Glycerophoglycerol transport via diffusion (extracellular to periplasm) (G3PGtex)
   Glycerophosphoglycerol [extracellular space] <=> Glycerophosphoglycerol [periplasm]

10. Guanosine transport via diffusion (extracellular to periplasm) (GSNtex)
   Guanosine [extracellular space] <=> Guanosine [periplasm]

11. H2O transport via diffusion (extracellular to periplasm) (H2Otex)
   H2O [extracellular space] <=> H2O [periplasm]
   Genes: none (spontaneous)

12. H2s transport via diffusion (extracellular to periplasm) (H2Stex)
   Hydrogen sulfide [extracellular space] <=> Hydrogen sulfide [periplasm]

13. Potassium transport via diffusion (extracellular to periplasm) (Ktex)
   Potassium [extracellular space] <=> Potassium [periplasm]

14. L-lysine transport via diffusion (extracellular to periplasm) (LYStex)
   L-Lysine [extracellular space] <=> L-Lysine [periplasm]

15. S-methyl-L-methionine transport via diffusion (extracellular to periplasm) (MMETtex)
   S-Methyl-L-methionine [extracellular space] <=> S-Methyl-L-methionine [periplasm]

16. Ammonia transport via diffusion (extracellular to periplasm) (NH4tex)
   Ammonium [extracellular space] <=> Ammonium [periplasm]
   Genes: none (spontaneous)

17. Tetrathionate transport via diffusion extracellular to periplasm (TETtex)
   Tetrathionate [extracellular space] <=> Tetrathionate [periplasm]